modelKMX_Amylase (edkerk/pcSecYeastSpecies): Transport (part 6 of 102)
Organism: an organism or community that the file does not name
21476 reactions and 269 genes.
The model file names no subsystems; reactions are grouped by the subsystem or pathway that their identifiers have in BiGG, VMH, KEGG or MetaCyc, so a group may be only a fragment of its pathway.

- H2O[endoplasmic reticulum] + GTP [endoplasmic reticulum] + KLMA_10353 [endoplasmic reticulum] => H+[endoplasmic reticulum] + GDP [endoplasmic reticulum] + phosphate [endoplasmic reticulum] + KLMA_10353_COP_coated [endoplasmic reticulum]. KLMA_10353_COPII_TransM_ERGL1B_sec_Sec12p_Sar1p_Sec23p_Sec24p_Bet1p_Bos1p_complex Pre budding complex forming for soluble proteins, no gene assigned.
- KLMA_10353_COP_coated [endoplasmic reticulum] => KLMA 10353 COP coated [cytoplasm]. KLMA_10353_COPII_common_ERGLA_Sec12p_Sar1p_Sec23p_Sec24p_Erv29p COPII formation, no gene assigned.
- H2O [cytoplasm] + GTP [cytoplasm] + KLMA 10353 COP coated [cytoplasm] => H+ [cytoplasm] + phosphate [cytoplasm] + GDP [cytoplasm] + KLMA_10353[Golgi] [Golgi]. KLMA_10353_COPII_common_ERGLA_Ypt1p_Uso1p_bug1p_Bet3p_Bet5p_Trs20p_Trs23p_Trs31p_Trs33p COPII fusion, no gene assigned.
- 2 H2O[endoplasmic reticulum] + KLMA_10370_OG_M1_M9_misf_G1 [endoplasmic reticulum] => 2 D-mannose [endoplasmic reticulum] + KLMA_10370_OG_M1_M9_misf_G2 [endoplasmic reticulum]. KLMA_10370_OG_M1_M9_ER demanosylation_s_ERAD3A_sec_Mns1p_complex, no gene assigned.
- 2 H2O[endoplasmic reticulum] + KLMA_10370_OG_M1_M9_misf_G2 [endoplasmic reticulum] => 2 D-mannose [endoplasmic reticulum] + KLMA_10370_OG_M1_M9_misf_G3 [endoplasmic reticulum]. KLMA_10370_OG_M1_M9_ERNG_FL_NG_Htm1p_Pdi1P complex ER demanosylation, no gene assigned.
- 110 H2O[endoplasmic reticulum] + 110 ATP [endoplasmic reticulum] + KLMA_10370_OG_M1_M9_misf2 [endoplasmic reticulum] => 110 H+[endoplasmic reticulum] + 110 phosphate [endoplasmic reticulum] + 110 ADP [endoplasmic reticulum] + KLMA_10370_OG_M1_M9_misfolding_acc [endoplasmic reticulum]. KLMA 10370 OG M1 M9 cycle accumulation sec acc kar2p complex, no gene assigned.
- 14 H2O[endoplasmic reticulum] + 14 ATP [endoplasmic reticulum] + KLMA_10386 [endoplasmic reticulum] => 14 H+[endoplasmic reticulum] + 14 phosphate [endoplasmic reticulum] + 14 ADP [endoplasmic reticulum] + KLMA_10386_misf [endoplasmic reticulum]. KLMA 10386 ERAD misfold sec Kar2p complex, no gene assigned.
- 140 H2O[endoplasmic reticulum] + 140 ATP [endoplasmic reticulum] + KLMA_10386_misf2 [endoplasmic reticulum] => 140 H+[endoplasmic reticulum] + 140 phosphate [endoplasmic reticulum] + 140 ADP [endoplasmic reticulum] + KLMA_10386_misfolding_acc [endoplasmic reticulum]. KLMA 10386 cycle accumulation sec acc kar2p complex, no gene assigned.
- H2O[endoplasmic reticulum] + GTP [endoplasmic reticulum] + KLMA_10386 [endoplasmic reticulum] => H+[endoplasmic reticulum] + GDP [endoplasmic reticulum] + phosphate [endoplasmic reticulum] + KLMA_10386_COP_coated [endoplasmic reticulum]. KLMA_10386_COPII_TransM_ERGL1B_sec_Sec12p_Sar1p_Sec23p_Sec24p_Bet1p_Bos1p_complex Pre budding complex forming for soluble proteins, no gene assigned.
- KLMA_10386_COP_coated [endoplasmic reticulum] => KLMA 10386 COP coated [cytoplasm]. KLMA_10386_COPII_common_ERGLA_Sec12p_Sar1p_Sec23p_Sec24p_Erv29p COPII formation, no gene assigned.
- H2O [cytoplasm] + GTP [cytoplasm] + KLMA 10386 COP coated [cytoplasm] => H+ [cytoplasm] + phosphate [cytoplasm] + GDP [cytoplasm] + KLMA_10386[Golgi] [Golgi]. KLMA_10386_COPII_common_ERGLA_Ypt1p_Uso1p_bug1p_Bet3p_Bet5p_Trs20p_Trs23p_Trs31p_Trs33p COPII fusion, no gene assigned.
- 15 H2O[endoplasmic reticulum] + 15 ATP [endoplasmic reticulum] + KLMA_10394 [endoplasmic reticulum] => 15 H+[endoplasmic reticulum] + 15 phosphate [endoplasmic reticulum] + 15 ADP [endoplasmic reticulum] + KLMA_10394_misf [endoplasmic reticulum]. KLMA 10394 ERAD misfold sec Kar2p complex, no gene assigned.
- 150 H2O[endoplasmic reticulum] + 150 ATP [endoplasmic reticulum] + KLMA_10394_misf2 [endoplasmic reticulum] => 150 H+[endoplasmic reticulum] + 150 phosphate [endoplasmic reticulum] + 150 ADP [endoplasmic reticulum] + KLMA_10394_misfolding_acc [endoplasmic reticulum]. KLMA 10394 cycle accumulation sec acc kar2p complex, no gene assigned.
- H2O[endoplasmic reticulum] + GTP [endoplasmic reticulum] + KLMA_10394 [endoplasmic reticulum] => H+[endoplasmic reticulum] + GDP [endoplasmic reticulum] + phosphate [endoplasmic reticulum] + KLMA_10394_COP_coated [endoplasmic reticulum]. KLMA_10394_COPII_TransM_ERGL1B_sec_Sec12p_Sar1p_Sec23p_Sec24p_Bet1p_Bos1p_complex Pre budding complex forming for soluble proteins, no gene assigned.
- KLMA_10394_COP_coated [endoplasmic reticulum] => KLMA 10394 COP coated [cytoplasm]. KLMA_10394_COPII_common_ERGLA_Sec12p_Sar1p_Sec23p_Sec24p_Erv29p COPII formation, no gene assigned.
- H2O [cytoplasm] + GTP [cytoplasm] + KLMA 10394 COP coated [cytoplasm] => H+ [cytoplasm] + phosphate [cytoplasm] + GDP [cytoplasm] + KLMA_10394[Golgi] [Golgi]. KLMA_10394_COPII_common_ERGLA_Ypt1p_Uso1p_bug1p_Bet3p_Bet5p_Trs20p_Trs23p_Trs31p_Trs33p COPII fusion, no gene assigned.
- 19 H2O[endoplasmic reticulum] + 19 ATP [endoplasmic reticulum] + KLMA_10402 [endoplasmic reticulum] => 19 H+[endoplasmic reticulum] + 19 phosphate [endoplasmic reticulum] + 19 ADP [endoplasmic reticulum] + KLMA_10402_misf [endoplasmic reticulum]. KLMA 10402 ERAD misfold sec Kar2p complex, no gene assigned.
- 190 H2O[endoplasmic reticulum] + 190 ATP [endoplasmic reticulum] + KLMA_10402_misf2 [endoplasmic reticulum] => 190 H+[endoplasmic reticulum] + 190 phosphate [endoplasmic reticulum] + 190 ADP [endoplasmic reticulum] + KLMA_10402_misfolding_acc [endoplasmic reticulum]. KLMA 10402 cycle accumulation sec acc kar2p complex, no gene assigned.
- H2O[endoplasmic reticulum] + GTP [endoplasmic reticulum] + KLMA_10402 [endoplasmic reticulum] => H+[endoplasmic reticulum] + GDP [endoplasmic reticulum] + phosphate [endoplasmic reticulum] + KLMA_10402_COP_coated [endoplasmic reticulum]. KLMA_10402_COPII_TransM_ERGL1B_sec_Sec12p_Sar1p_Sec23p_Sec24p_Bet1p_Bos1p_complex Pre budding complex forming for soluble proteins, no gene assigned.
- KLMA_10402_COP_coated [endoplasmic reticulum] => KLMA 10402 COP coated [cytoplasm]. KLMA_10402_COPII_common_ERGLA_Sec12p_Sar1p_Sec23p_Sec24p_Erv29p COPII formation, no gene assigned.
- H2O [cytoplasm] + GTP [cytoplasm] + KLMA 10402 COP coated [cytoplasm] => H+ [cytoplasm] + phosphate [cytoplasm] + GDP [cytoplasm] + KLMA_10402[Golgi] [Golgi]. KLMA_10402_COPII_common_ERGLA_Ypt1p_Uso1p_bug1p_Bet3p_Bet5p_Trs20p_Trs23p_Trs31p_Trs33p COPII fusion, no gene assigned.
- 13 H2O[endoplasmic reticulum] + 13 ATP [endoplasmic reticulum] + KLMA_10475 [endoplasmic reticulum] => 13 H+[endoplasmic reticulum] + 13 phosphate [endoplasmic reticulum] + 13 ADP [endoplasmic reticulum] + KLMA_10475_misf [endoplasmic reticulum]. KLMA 10475 ERAD misfold sec Kar2p complex, no gene assigned.
- 130 H2O[endoplasmic reticulum] + 130 ATP [endoplasmic reticulum] + KLMA_10475_misf2 [endoplasmic reticulum] => 130 H+[endoplasmic reticulum] + 130 phosphate [endoplasmic reticulum] + 130 ADP [endoplasmic reticulum] + KLMA_10475_misfolding_acc [endoplasmic reticulum]. KLMA 10475 cycle accumulation sec acc kar2p complex, no gene assigned.
- H2O[endoplasmic reticulum] + GTP [endoplasmic reticulum] + KLMA_10475 [endoplasmic reticulum] => H+[endoplasmic reticulum] + GDP [endoplasmic reticulum] + phosphate [endoplasmic reticulum] + KLMA_10475_COP_coated [endoplasmic reticulum]. KLMA_10475_COPII_TransM_ERGL1B_sec_Sec12p_Sar1p_Sec23p_Sec24p_Bet1p_Bos1p_complex Pre budding complex forming for soluble proteins, no gene assigned.
- KLMA_10475_COP_coated [endoplasmic reticulum] => KLMA 10475 COP coated [cytoplasm]. KLMA_10475_COPII_common_ERGLA_Sec12p_Sar1p_Sec23p_Sec24p_Erv29p COPII formation, no gene assigned.
- H2O [cytoplasm] + GTP [cytoplasm] + KLMA 10475 COP coated [cytoplasm] => H+ [cytoplasm] + phosphate [cytoplasm] + GDP [cytoplasm] + KLMA_10475[Golgi] [Golgi]. KLMA_10475_COPII_common_ERGLA_Ypt1p_Uso1p_bug1p_Bet3p_Bet5p_Trs20p_Trs23p_Trs31p_Trs33p COPII fusion, no gene assigned.
- 3 H2O[endoplasmic reticulum] + KLMA_10498_M9_misf_G1 [endoplasmic reticulum] => 3 D-mannose [endoplasmic reticulum] + KLMA_10498_M9_misf_G2 [endoplasmic reticulum]. KLMA_10498_M9_ER demanosylation_s_ERAD3A_sec_Mns1p_complex, no gene assigned.
- 3 H2O[endoplasmic reticulum] + KLMA_10498_M9_misf_G2 [endoplasmic reticulum] => 3 D-mannose [endoplasmic reticulum] + KLMA_10498_M9_misf_G3 [endoplasmic reticulum]. KLMA_10498_M9_ERNG_FL_NG_Htm1p_Pdi1P complex ER demanosylation, no gene assigned.
- 140 H2O[endoplasmic reticulum] + 140 ATP [endoplasmic reticulum] + KLMA_10498_M9_misf2 [endoplasmic reticulum] => 140 H+[endoplasmic reticulum] + 140 phosphate [endoplasmic reticulum] + 140 ADP [endoplasmic reticulum] + KLMA_10498_M9_misfolding_acc [endoplasmic reticulum]. KLMA 10498 M9 cycle accumulation sec acc kar2p complex, no gene assigned.
- 18 H2O[endoplasmic reticulum] + 18 ATP [endoplasmic reticulum] + KLMA_10506 [endoplasmic reticulum] => 18 H+[endoplasmic reticulum] + 18 phosphate [endoplasmic reticulum] + 18 ADP [endoplasmic reticulum] + KLMA_10506_misf [endoplasmic reticulum]. KLMA 10506 ERAD misfold sec Kar2p complex, no gene assigned.
- 180 H2O[endoplasmic reticulum] + 180 ATP [endoplasmic reticulum] + KLMA_10506_misf2 [endoplasmic reticulum] => 180 H+[endoplasmic reticulum] + 180 phosphate [endoplasmic reticulum] + 180 ADP [endoplasmic reticulum] + KLMA_10506_misfolding_acc [endoplasmic reticulum]. KLMA 10506 cycle accumulation sec acc kar2p complex, no gene assigned.
- H2O[endoplasmic reticulum] + GTP [endoplasmic reticulum] + KLMA_10506 [endoplasmic reticulum] => H+[endoplasmic reticulum] + GDP [endoplasmic reticulum] + phosphate [endoplasmic reticulum] + KLMA_10506_COP_coated [endoplasmic reticulum]. KLMA_10506_COPII_TransM_ERGL1B_sec_Sec12p_Sar1p_Sec23p_Sec24p_Bet1p_Bos1p_complex Pre budding complex forming for soluble proteins, no gene assigned.
- KLMA_10506_COP_coated [endoplasmic reticulum] => KLMA 10506 COP coated [cytoplasm]. KLMA_10506_COPII_common_ERGLA_Sec12p_Sar1p_Sec23p_Sec24p_Erv29p COPII formation, no gene assigned.
- H2O [cytoplasm] + GTP [cytoplasm] + KLMA 10506 COP coated [cytoplasm] => H+ [cytoplasm] + phosphate [cytoplasm] + GDP [cytoplasm] + KLMA_10506[Golgi] [Golgi]. KLMA_10506_COPII_common_ERGLA_Ypt1p_Uso1p_bug1p_Bet3p_Bet5p_Trs20p_Trs23p_Trs31p_Trs33p COPII fusion, no gene assigned.
- H2O[endoplasmic reticulum] + KLMA_10508_M9_misf_G1 [endoplasmic reticulum] => D-mannose [endoplasmic reticulum] + KLMA_10508_M9_misf_G2 [endoplasmic reticulum]. KLMA_10508_M9_ER demanosylation_s_ERAD3A_sec_Mns1p_complex, no gene assigned.
- H2O[endoplasmic reticulum] + KLMA_10508_M9_misf_G2 [endoplasmic reticulum] => D-mannose [endoplasmic reticulum] + KLMA_10508_M9_misf_G3 [endoplasmic reticulum]. KLMA_10508_M9_ERNG_FL_NG_Htm1p_Pdi1P complex ER demanosylation, no gene assigned.
- 150 H2O[endoplasmic reticulum] + 150 ATP [endoplasmic reticulum] + KLMA_10508_M9_misf2 [endoplasmic reticulum] => 150 H+[endoplasmic reticulum] + 150 phosphate [endoplasmic reticulum] + 150 ADP [endoplasmic reticulum] + KLMA_10508_M9_misfolding_acc [endoplasmic reticulum]. KLMA 10508 M9 cycle accumulation sec acc kar2p complex, no gene assigned.
- H2O[endoplasmic reticulum] + KLMA_10516_M9_misf_G1 [endoplasmic reticulum] => D-mannose [endoplasmic reticulum] + KLMA_10516_M9_misf_G2 [endoplasmic reticulum]. KLMA_10516_M9_ER demanosylation_s_ERAD3A_sec_Mns1p_complex, no gene assigned.
- H2O[endoplasmic reticulum] + KLMA_10516_M9_misf_G2 [endoplasmic reticulum] => D-mannose [endoplasmic reticulum] + KLMA_10516_M9_misf_G3 [endoplasmic reticulum]. KLMA_10516_M9_ERNG_FL_NG_Htm1p_Pdi1P complex ER demanosylation, no gene assigned.
- 100 H2O[endoplasmic reticulum] + 100 ATP [endoplasmic reticulum] + KLMA_10516_M9_misf2 [endoplasmic reticulum] => 100 H+[endoplasmic reticulum] + 100 phosphate [endoplasmic reticulum] + 100 ADP [endoplasmic reticulum] + KLMA_10516_M9_misfolding_acc [endoplasmic reticulum]. KLMA 10516 M9 cycle accumulation sec acc kar2p complex, no gene assigned.
- 12 H2O[endoplasmic reticulum] + KLMA_10518_OG_M1_M9_misf_G1 [endoplasmic reticulum] => 12 D-mannose [endoplasmic reticulum] + KLMA_10518_OG_M1_M9_misf_G2 [endoplasmic reticulum]. KLMA_10518_OG_M1_M9_ER demanosylation_s_ERAD3A_sec_Mns1p_complex, no gene assigned.
- 12 H2O[endoplasmic reticulum] + KLMA_10518_OG_M1_M9_misf_G2 [endoplasmic reticulum] => 12 D-mannose [endoplasmic reticulum] + KLMA_10518_OG_M1_M9_misf_G3 [endoplasmic reticulum]. KLMA_10518_OG_M1_M9_ERNG_FL_NG_Htm1p_Pdi1P complex ER demanosylation, no gene assigned.
- 6-O-2-O-alpha-D-mannosyl-(1-2)-{alpha-D-mannosyl-2-O-((2-aminoethyl)phosphoryl)-(1-2)-alpha-D-mannosyl-(1-6)-2-O-((2-aminoethyl)phosphoryl)-alpha-D-mannosyl-(1-4)-alpha-D-glucosaminyl}-O-inositol-P-ceramide C (C26) [endoplasmic reticulum] + KLMA_20085 [endoplasmic reticulum] => H2O[endoplasmic reticulum] + KLMA_20085_GPI_G6 [endoplasmic reticulum]. KLMA_20085_GPI_GPI transfer using sugar and lipid dispatched from misfolded GPI protein_GPIR_complex, no gene assigned.
- 140 H2O[endoplasmic reticulum] + 140 ATP [endoplasmic reticulum] + KLMA_10518_OG_M1_M9_misf2 [endoplasmic reticulum] => 140 H+[endoplasmic reticulum] + 140 phosphate [endoplasmic reticulum] + 140 ADP [endoplasmic reticulum] + KLMA_10518_OG_M1_M9_misfolding_acc [endoplasmic reticulum]. KLMA 10518 OG M1 M9 cycle accumulation sec acc kar2p complex, no gene assigned.
- 15 H2O[endoplasmic reticulum] + 15 ATP [endoplasmic reticulum] + KLMA_10519 [endoplasmic reticulum] => 15 H+[endoplasmic reticulum] + 15 phosphate [endoplasmic reticulum] + 15 ADP [endoplasmic reticulum] + KLMA_10519_misf [endoplasmic reticulum]. KLMA 10519 ERAD misfold sec Kar2p complex, no gene assigned.
- 150 H2O[endoplasmic reticulum] + 150 ATP [endoplasmic reticulum] + KLMA_10519_misf2 [endoplasmic reticulum] => 150 H+[endoplasmic reticulum] + 150 phosphate [endoplasmic reticulum] + 150 ADP [endoplasmic reticulum] + KLMA_10519_misfolding_acc [endoplasmic reticulum]. KLMA 10519 cycle accumulation sec acc kar2p complex, no gene assigned.
- H2O[endoplasmic reticulum] + GTP [endoplasmic reticulum] + KLMA_10519 [endoplasmic reticulum] => H+[endoplasmic reticulum] + GDP [endoplasmic reticulum] + phosphate [endoplasmic reticulum] + KLMA_10519_COP_coated [endoplasmic reticulum]. KLMA_10519_COPII_TransM_ERGL1B_sec_Sec12p_Sar1p_Sec23p_Sec24p_Bet1p_Bos1p_complex Pre budding complex forming for soluble proteins, no gene assigned.
- KLMA_10519_COP_coated [endoplasmic reticulum] => KLMA 10519 COP coated [cytoplasm]. KLMA_10519_COPII_common_ERGLA_Sec12p_Sar1p_Sec23p_Sec24p_Erv29p COPII formation, no gene assigned.
- H2O [cytoplasm] + GTP [cytoplasm] + KLMA 10519 COP coated [cytoplasm] => H+ [cytoplasm] + phosphate [cytoplasm] + GDP [cytoplasm] + KLMA_10519[Golgi] [Golgi]. KLMA_10519_COPII_common_ERGLA_Ypt1p_Uso1p_bug1p_Bet3p_Bet5p_Trs20p_Trs23p_Trs31p_Trs33p COPII fusion, no gene assigned.
- H2O[endoplasmic reticulum] + KLMA_10527_OG_M1_M9_misf_G1 [endoplasmic reticulum] => D-mannose [endoplasmic reticulum] + KLMA_10527_OG_M1_M9_misf_G2 [endoplasmic reticulum]. KLMA_10527_OG_M1_M9_ER demanosylation_s_ERAD3A_sec_Mns1p_complex, no gene assigned.
- H2O[endoplasmic reticulum] + KLMA_10527_OG_M1_M9_misf_G2 [endoplasmic reticulum] => D-mannose [endoplasmic reticulum] + KLMA_10527_OG_M1_M9_misf_G3 [endoplasmic reticulum]. KLMA_10527_OG_M1_M9_ERNG_FL_NG_Htm1p_Pdi1P complex ER demanosylation, no gene assigned.
- 90 H2O[endoplasmic reticulum] + 90 ATP [endoplasmic reticulum] + KLMA_10527_OG_M1_M9_misf2 [endoplasmic reticulum] => 90 H+[endoplasmic reticulum] + 90 phosphate [endoplasmic reticulum] + 90 ADP [endoplasmic reticulum] + KLMA_10527_OG_M1_M9_misfolding_acc [endoplasmic reticulum]. KLMA 10527 OG M1 M9 cycle accumulation sec acc kar2p complex, no gene assigned.
- 15 H2O[endoplasmic reticulum] + 15 ATP [endoplasmic reticulum] + KLMA_10532 [endoplasmic reticulum] => 15 H+[endoplasmic reticulum] + 15 phosphate [endoplasmic reticulum] + 15 ADP [endoplasmic reticulum] + KLMA_10532_misf [endoplasmic reticulum]. KLMA 10532 ERAD misfold sec Kar2p complex, no gene assigned.
- 150 H2O[endoplasmic reticulum] + 150 ATP [endoplasmic reticulum] + KLMA_10532_misf2 [endoplasmic reticulum] => 150 H+[endoplasmic reticulum] + 150 phosphate [endoplasmic reticulum] + 150 ADP [endoplasmic reticulum] + KLMA_10532_misfolding_acc [endoplasmic reticulum]. KLMA 10532 cycle accumulation sec acc kar2p complex, no gene assigned.
- H2O[endoplasmic reticulum] + GTP [endoplasmic reticulum] + KLMA_10532 [endoplasmic reticulum] => H+[endoplasmic reticulum] + GDP [endoplasmic reticulum] + phosphate [endoplasmic reticulum] + KLMA_10532_COP_coated [endoplasmic reticulum]. KLMA_10532_COPII_TransM_ERGL1B_sec_Sec12p_Sar1p_Sec23p_Sec24p_Bet1p_Bos1p_complex Pre budding complex forming for soluble proteins, no gene assigned.
- KLMA_10532_COP_coated [endoplasmic reticulum] => KLMA 10532 COP coated [cytoplasm]. KLMA_10532_COPII_common_ERGLA_Sec12p_Sar1p_Sec23p_Sec24p_Erv29p COPII formation, no gene assigned.
- H2O [cytoplasm] + GTP [cytoplasm] + KLMA 10532 COP coated [cytoplasm] => H+ [cytoplasm] + phosphate [cytoplasm] + GDP [cytoplasm] + KLMA_10532[Golgi] [Golgi]. KLMA_10532_COPII_common_ERGLA_Ypt1p_Uso1p_bug1p_Bet3p_Bet5p_Trs20p_Trs23p_Trs31p_Trs33p COPII fusion, no gene assigned.
- H2O[endoplasmic reticulum] + KLMA_10545_M9_misf_G1 [endoplasmic reticulum] => D-mannose [endoplasmic reticulum] + KLMA_10545_M9_misf_G2 [endoplasmic reticulum]. KLMA_10545_M9_ER demanosylation_s_ERAD3A_sec_Mns1p_complex, no gene assigned.
- H2O[endoplasmic reticulum] + KLMA_10545_M9_misf_G2 [endoplasmic reticulum] => D-mannose [endoplasmic reticulum] + KLMA_10545_M9_misf_G3 [endoplasmic reticulum]. KLMA_10545_M9_ERNG_FL_NG_Htm1p_Pdi1P complex ER demanosylation, no gene assigned.
- 140 H2O[endoplasmic reticulum] + 140 ATP [endoplasmic reticulum] + KLMA_10545_M9_misf2 [endoplasmic reticulum] => 140 H+[endoplasmic reticulum] + 140 phosphate [endoplasmic reticulum] + 140 ADP [endoplasmic reticulum] + KLMA_10545_M9_misfolding_acc [endoplasmic reticulum]. KLMA 10545 M9 cycle accumulation sec acc kar2p complex, no gene assigned.
- 2 H2O[endoplasmic reticulum] + KLMA_10546_M9_misf_G1 [endoplasmic reticulum] => 2 D-mannose [endoplasmic reticulum] + KLMA_10546_M9_misf_G2 [endoplasmic reticulum]. KLMA_10546_M9_ER demanosylation_s_ERAD3A_sec_Mns1p_complex, no gene assigned.
- 2 H2O[endoplasmic reticulum] + KLMA_10546_M9_misf_G2 [endoplasmic reticulum] => 2 D-mannose [endoplasmic reticulum] + KLMA_10546_M9_misf_G3 [endoplasmic reticulum]. KLMA_10546_M9_ERNG_FL_NG_Htm1p_Pdi1P complex ER demanosylation, no gene assigned.
- 140 H2O[endoplasmic reticulum] + 140 ATP [endoplasmic reticulum] + KLMA_10546_M9_misf2 [endoplasmic reticulum] => 140 H+[endoplasmic reticulum] + 140 phosphate [endoplasmic reticulum] + 140 ADP [endoplasmic reticulum] + KLMA_10546_M9_misfolding_acc [endoplasmic reticulum]. KLMA 10546 M9 cycle accumulation sec acc kar2p complex, no gene assigned.
- H2O[endoplasmic reticulum] + KLMA_10547_OG_M1_M9_misf_G1 [endoplasmic reticulum] => D-mannose [endoplasmic reticulum] + KLMA_10547_OG_M1_M9_misf_G2 [endoplasmic reticulum]. KLMA_10547_OG_M1_M9_ER demanosylation_s_ERAD3A_sec_Mns1p_complex, no gene assigned.
- H2O[endoplasmic reticulum] + KLMA_10547_OG_M1_M9_misf_G2 [endoplasmic reticulum] => D-mannose [endoplasmic reticulum] + KLMA_10547_OG_M1_M9_misf_G3 [endoplasmic reticulum]. KLMA_10547_OG_M1_M9_ERNG_FL_NG_Htm1p_Pdi1P complex ER demanosylation, no gene assigned.
- 140 H2O[endoplasmic reticulum] + 140 ATP [endoplasmic reticulum] + KLMA_10547_OG_M1_M9_misf2 [endoplasmic reticulum] => 140 H+[endoplasmic reticulum] + 140 phosphate [endoplasmic reticulum] + 140 ADP [endoplasmic reticulum] + KLMA_10547_OG_M1_M9_misfolding_acc [endoplasmic reticulum]. KLMA 10547 OG M1 M9 cycle accumulation sec acc kar2p complex, no gene assigned.
- 5 H2O[endoplasmic reticulum] + KLMA_10559_OG_M1_M9_misf_G1 [endoplasmic reticulum] => 5 D-mannose [endoplasmic reticulum] + KLMA_10559_OG_M1_M9_misf_G2 [endoplasmic reticulum]. KLMA_10559_OG_M1_M9_ER demanosylation_s_ERAD3A_sec_Mns1p_complex, no gene assigned.
- 5 H2O[endoplasmic reticulum] + KLMA_10559_OG_M1_M9_misf_G2 [endoplasmic reticulum] => 5 D-mannose [endoplasmic reticulum] + KLMA_10559_OG_M1_M9_misf_G3 [endoplasmic reticulum]. KLMA_10559_OG_M1_M9_ERNG_FL_NG_Htm1p_Pdi1P complex ER demanosylation, no gene assigned.
- 160 H2O[endoplasmic reticulum] + 160 ATP [endoplasmic reticulum] + KLMA_10559_OG_M1_M9_misf2 [endoplasmic reticulum] => 160 H+[endoplasmic reticulum] + 160 phosphate [endoplasmic reticulum] + 160 ADP [endoplasmic reticulum] + KLMA_10559_OG_M1_M9_misfolding_acc [endoplasmic reticulum]. KLMA 10559 OG M1 M9 cycle accumulation sec acc kar2p complex, no gene assigned.
- 6 H2O[endoplasmic reticulum] + 6 ATP [endoplasmic reticulum] + KLMA_10598 [endoplasmic reticulum] => 6 H+[endoplasmic reticulum] + 6 phosphate [endoplasmic reticulum] + 6 ADP [endoplasmic reticulum] + KLMA_10598_misf [endoplasmic reticulum]. KLMA 10598 ERAD misfold sec Kar2p complex, no gene assigned.
- 60 H2O[endoplasmic reticulum] + 60 ATP [endoplasmic reticulum] + KLMA_10598_misf2 [endoplasmic reticulum] => 60 H+[endoplasmic reticulum] + 60 phosphate [endoplasmic reticulum] + 60 ADP [endoplasmic reticulum] + KLMA_10598_misfolding_acc [endoplasmic reticulum]. KLMA 10598 cycle accumulation sec acc kar2p complex, no gene assigned.
- H2O[endoplasmic reticulum] + GTP [endoplasmic reticulum] + KLMA_10598 [endoplasmic reticulum] => H+[endoplasmic reticulum] + GDP [endoplasmic reticulum] + phosphate [endoplasmic reticulum] + KLMA_10598_COP_coated [endoplasmic reticulum]. KLMA_10598_COPII_TransM_ERGL1B_sec_Sec12p_Sar1p_Sec23p_Sec24p_Bet1p_Bos1p_complex Pre budding complex forming for soluble proteins, no gene assigned.
- KLMA_10598_COP_coated [endoplasmic reticulum] => KLMA 10598 COP coated [cytoplasm]. KLMA_10598_COPII_common_ERGLA_Sec12p_Sar1p_Sec23p_Sec24p_Erv29p COPII formation, no gene assigned.
- H2O [cytoplasm] + GTP [cytoplasm] + KLMA 10598 COP coated [cytoplasm] => H+ [cytoplasm] + phosphate [cytoplasm] + GDP [cytoplasm] + KLMA_10598[Golgi] [Golgi]. KLMA_10598_COPII_common_ERGLA_Ypt1p_Uso1p_bug1p_Bet3p_Bet5p_Trs20p_Trs23p_Trs31p_Trs33p COPII fusion, no gene assigned.
- 3 H2O[endoplasmic reticulum] + KLMA_10599_OG_M1_M9_misf_G1 [endoplasmic reticulum] => 3 D-mannose [endoplasmic reticulum] + KLMA_10599_OG_M1_M9_misf_G2 [endoplasmic reticulum]. KLMA_10599_OG_M1_M9_ER demanosylation_s_ERAD3A_sec_Mns1p_complex, no gene assigned.
- 3 H2O[endoplasmic reticulum] + KLMA_10599_OG_M1_M9_misf_G2 [endoplasmic reticulum] => 3 D-mannose [endoplasmic reticulum] + KLMA_10599_OG_M1_M9_misf_G3 [endoplasmic reticulum]. KLMA_10599_OG_M1_M9_ERNG_FL_NG_Htm1p_Pdi1P complex ER demanosylation, no gene assigned.
- 140 H2O[endoplasmic reticulum] + 140 ATP [endoplasmic reticulum] + KLMA_10599_OG_M1_M9_misf2 [endoplasmic reticulum] => 140 H+[endoplasmic reticulum] + 140 phosphate [endoplasmic reticulum] + 140 ADP [endoplasmic reticulum] + KLMA_10599_OG_M1_M9_misfolding_acc [endoplasmic reticulum]. KLMA 10599 OG M1 M9 cycle accumulation sec acc kar2p complex, no gene assigned.
- 3 H2O[endoplasmic reticulum] + KLMA_10635_M9_misf_G1 [endoplasmic reticulum] => 3 D-mannose [endoplasmic reticulum] + KLMA_10635_M9_misf_G2 [endoplasmic reticulum]. KLMA_10635_M9_ER demanosylation_s_ERAD3A_sec_Mns1p_complex, no gene assigned.
- 3 H2O[endoplasmic reticulum] + KLMA_10635_M9_misf_G2 [endoplasmic reticulum] => 3 D-mannose [endoplasmic reticulum] + KLMA_10635_M9_misf_G3 [endoplasmic reticulum]. KLMA_10635_M9_ERNG_FL_NG_Htm1p_Pdi1P complex ER demanosylation, no gene assigned.
- 140 H2O[endoplasmic reticulum] + 140 ATP [endoplasmic reticulum] + KLMA_10635_M9_misf2 [endoplasmic reticulum] => 140 H+[endoplasmic reticulum] + 140 phosphate [endoplasmic reticulum] + 140 ADP [endoplasmic reticulum] + KLMA_10635_M9_misfolding_acc [endoplasmic reticulum]. KLMA 10635 M9 cycle accumulation sec acc kar2p complex, no gene assigned.
- 6 H2O[endoplasmic reticulum] + KLMA_10649_M9_misf_G1 [endoplasmic reticulum] => 6 D-mannose [endoplasmic reticulum] + KLMA_10649_M9_misf_G2 [endoplasmic reticulum]. KLMA_10649_M9_ER demanosylation_s_ERAD3A_sec_Mns1p_complex, no gene assigned.
- 6 H2O[endoplasmic reticulum] + KLMA_10649_M9_misf_G2 [endoplasmic reticulum] => 6 D-mannose [endoplasmic reticulum] + KLMA_10649_M9_misf_G3 [endoplasmic reticulum]. KLMA_10649_M9_ERNG_FL_NG_Htm1p_Pdi1P complex ER demanosylation, no gene assigned.
- 140 H2O[endoplasmic reticulum] + 140 ATP [endoplasmic reticulum] + KLMA_10649_M9_misf2 [endoplasmic reticulum] => 140 H+[endoplasmic reticulum] + 140 phosphate [endoplasmic reticulum] + 140 ADP [endoplasmic reticulum] + KLMA_10649_M9_misfolding_acc [endoplasmic reticulum]. KLMA 10649 M9 cycle accumulation sec acc kar2p complex, no gene assigned.
- 37 H2O[endoplasmic reticulum] + 37 ATP [endoplasmic reticulum] + KLMA_10653 [endoplasmic reticulum] => 37 H+[endoplasmic reticulum] + 37 phosphate [endoplasmic reticulum] + 37 ADP [endoplasmic reticulum] + KLMA_10653_misf [endoplasmic reticulum]. KLMA 10653 ERAD misfold sec Kar2p complex, no gene assigned.
- 370 H2O[endoplasmic reticulum] + 370 ATP [endoplasmic reticulum] + KLMA_10653_misf2 [endoplasmic reticulum] => 370 H+[endoplasmic reticulum] + 370 phosphate [endoplasmic reticulum] + 370 ADP [endoplasmic reticulum] + KLMA_10653_misfolding_acc [endoplasmic reticulum]. KLMA 10653 cycle accumulation sec acc kar2p complex, no gene assigned.
- H2O[endoplasmic reticulum] + GTP [endoplasmic reticulum] + KLMA_10653 [endoplasmic reticulum] => H+[endoplasmic reticulum] + GDP [endoplasmic reticulum] + phosphate [endoplasmic reticulum] + KLMA_10653_COP_coated [endoplasmic reticulum]. KLMA_10653_COPII_TransM_ERGL1B_sec_Sec12p_Sar1p_Sec23p_Sec24p_Bet1p_Bos1p_complex Pre budding complex forming for soluble proteins, no gene assigned.
- KLMA_10653_COP_coated [endoplasmic reticulum] => KLMA 10653 COP coated [cytoplasm]. KLMA_10653_COPII_common_ERGLA_Sec12p_Sar1p_Sec23p_Sec24p_Erv29p COPII formation, no gene assigned.
- H2O [cytoplasm] + GTP [cytoplasm] + KLMA 10653 COP coated [cytoplasm] => H+ [cytoplasm] + phosphate [cytoplasm] + GDP [cytoplasm] + KLMA_10653[Golgi] [Golgi]. KLMA_10653_COPII_common_ERGLA_Ypt1p_Uso1p_bug1p_Bet3p_Bet5p_Trs20p_Trs23p_Trs31p_Trs33p COPII fusion, no gene assigned.
- 16 H2O[endoplasmic reticulum] + 16 ATP [endoplasmic reticulum] + KLMA_10654 [endoplasmic reticulum] => 16 H+[endoplasmic reticulum] + 16 phosphate [endoplasmic reticulum] + 16 ADP [endoplasmic reticulum] + KLMA_10654_misf [endoplasmic reticulum]. KLMA 10654 ERAD misfold sec Kar2p complex, no gene assigned.
- 160 H2O[endoplasmic reticulum] + 160 ATP [endoplasmic reticulum] + KLMA_10654_misf2 [endoplasmic reticulum] => 160 H+[endoplasmic reticulum] + 160 phosphate [endoplasmic reticulum] + 160 ADP [endoplasmic reticulum] + KLMA_10654_misfolding_acc [endoplasmic reticulum]. KLMA 10654 cycle accumulation sec acc kar2p complex, no gene assigned.
- H2O[endoplasmic reticulum] + GTP [endoplasmic reticulum] + KLMA_10654 [endoplasmic reticulum] => H+[endoplasmic reticulum] + GDP [endoplasmic reticulum] + phosphate [endoplasmic reticulum] + KLMA_10654_COP_coated [endoplasmic reticulum]. KLMA_10654_COPII_TransM_ERGL1B_sec_Sec12p_Sar1p_Sec23p_Sec24p_Bet1p_Bos1p_complex Pre budding complex forming for soluble proteins, no gene assigned.
- KLMA_10654_COP_coated [endoplasmic reticulum] => KLMA 10654 COP coated [cytoplasm]. KLMA_10654_COPII_common_ERGLA_Sec12p_Sar1p_Sec23p_Sec24p_Erv29p COPII formation, no gene assigned.
- H2O [cytoplasm] + GTP [cytoplasm] + KLMA 10654 COP coated [cytoplasm] => H+ [cytoplasm] + phosphate [cytoplasm] + GDP [cytoplasm] + KLMA_10654[Golgi] [Golgi]. KLMA_10654_COPII_common_ERGLA_Ypt1p_Uso1p_bug1p_Bet3p_Bet5p_Trs20p_Trs23p_Trs31p_Trs33p COPII fusion, no gene assigned.
- 39 H2O[endoplasmic reticulum] + 39 ATP [endoplasmic reticulum] + KLMA_10655 [endoplasmic reticulum] => 39 H+[endoplasmic reticulum] + 39 phosphate [endoplasmic reticulum] + 39 ADP [endoplasmic reticulum] + KLMA_10655_misf [endoplasmic reticulum]. KLMA 10655 ERAD misfold sec Kar2p complex, no gene assigned.
- 390 H2O[endoplasmic reticulum] + 390 ATP [endoplasmic reticulum] + KLMA_10655_misf2 [endoplasmic reticulum] => 390 H+[endoplasmic reticulum] + 390 phosphate [endoplasmic reticulum] + 390 ADP [endoplasmic reticulum] + KLMA_10655_misfolding_acc [endoplasmic reticulum]. KLMA 10655 cycle accumulation sec acc kar2p complex, no gene assigned.
- H2O[endoplasmic reticulum] + GTP [endoplasmic reticulum] + KLMA_10655 [endoplasmic reticulum] => H+[endoplasmic reticulum] + GDP [endoplasmic reticulum] + phosphate [endoplasmic reticulum] + KLMA_10655_COP_coated [endoplasmic reticulum]. KLMA_10655_COPII_TransM_ERGL1B_sec_Sec12p_Sar1p_Sec23p_Sec24p_Bet1p_Bos1p_complex Pre budding complex forming for soluble proteins, no gene assigned.
- KLMA_10655_COP_coated [endoplasmic reticulum] => KLMA 10655 COP coated [cytoplasm]. KLMA_10655_COPII_common_ERGLA_Sec12p_Sar1p_Sec23p_Sec24p_Erv29p COPII formation, no gene assigned.
- H2O [cytoplasm] + GTP [cytoplasm] + KLMA 10655 COP coated [cytoplasm] => H+ [cytoplasm] + phosphate [cytoplasm] + GDP [cytoplasm] + KLMA_10655[Golgi] [Golgi]. KLMA_10655_COPII_common_ERGLA_Ypt1p_Uso1p_bug1p_Bet3p_Bet5p_Trs20p_Trs23p_Trs31p_Trs33p COPII fusion, no gene assigned.
- 9 H2O[endoplasmic reticulum] + KLMA_10656_M9_misf_G1 [endoplasmic reticulum] => 9 D-mannose [endoplasmic reticulum] + KLMA_10656_M9_misf_G2 [endoplasmic reticulum]. KLMA_10656_M9_ER demanosylation_s_ERAD3A_sec_Mns1p_complex, no gene assigned.
- 9 H2O[endoplasmic reticulum] + KLMA_10656_M9_misf_G2 [endoplasmic reticulum] => 9 D-mannose [endoplasmic reticulum] + KLMA_10656_M9_misf_G3 [endoplasmic reticulum]. KLMA_10656_M9_ERNG_FL_NG_Htm1p_Pdi1P complex ER demanosylation, no gene assigned.
- 290 H2O[endoplasmic reticulum] + 290 ATP [endoplasmic reticulum] + KLMA_10656_M9_misf2 [endoplasmic reticulum] => 290 H+[endoplasmic reticulum] + 290 phosphate [endoplasmic reticulum] + 290 ADP [endoplasmic reticulum] + KLMA_10656_M9_misfolding_acc [endoplasmic reticulum]. KLMA 10656 M9 cycle accumulation sec acc kar2p complex, no gene assigned.
- H2O[endoplasmic reticulum] + KLMA_10658_OG_M1_M9_misf_G1 [endoplasmic reticulum] => D-mannose [endoplasmic reticulum] + KLMA_10658_OG_M1_M9_misf_G2 [endoplasmic reticulum]. KLMA_10658_OG_M1_M9_ER demanosylation_s_ERAD3A_sec_Mns1p_complex, no gene assigned.
- H2O[endoplasmic reticulum] + KLMA_10658_OG_M1_M9_misf_G2 [endoplasmic reticulum] => D-mannose [endoplasmic reticulum] + KLMA_10658_OG_M1_M9_misf_G3 [endoplasmic reticulum]. KLMA_10658_OG_M1_M9_ERNG_FL_NG_Htm1p_Pdi1P complex ER demanosylation, no gene assigned.
- 230 H2O[endoplasmic reticulum] + 230 ATP [endoplasmic reticulum] + KLMA_10658_OG_M1_M9_misf2 [endoplasmic reticulum] => 230 H+[endoplasmic reticulum] + 230 phosphate [endoplasmic reticulum] + 230 ADP [endoplasmic reticulum] + KLMA_10658_OG_M1_M9_misfolding_acc [endoplasmic reticulum]. KLMA 10658 OG M1 M9 cycle accumulation sec acc kar2p complex, no gene assigned.
- 34 H2O[endoplasmic reticulum] + 34 ATP [endoplasmic reticulum] + KLMA_10678 [endoplasmic reticulum] => 34 H+[endoplasmic reticulum] + 34 phosphate [endoplasmic reticulum] + 34 ADP [endoplasmic reticulum] + KLMA_10678_misf [endoplasmic reticulum]. KLMA 10678 ERAD misfold sec Kar2p complex, no gene assigned.
- 6-O-2-O-alpha-D-mannosyl-(1-2)-{alpha-D-mannosyl-2-O-((2-aminoethyl)phosphoryl)-(1-2)-alpha-D-mannosyl-(1-6)-2-O-((2-aminoethyl)phosphoryl)-alpha-D-mannosyl-(1-4)-alpha-D-glucosaminyl}-O-inositol-P-ceramide C (C26) [endoplasmic reticulum] + KLMA_20690 [endoplasmic reticulum] => H2O[endoplasmic reticulum] + KLMA_20690_GPI_G6 [endoplasmic reticulum]. KLMA_20690_GPI_GPI transfer using sugar and lipid dispatched from misfolded GPI protein_GPIR_complex, no gene assigned.
- 2 dolichyl D-mannosyl phosphate [endoplasmic reticulum] + KLMA_20690_GPI_G6 [endoplasmic reticulum] => 2 dolichyl phosphate[endoplasmic reticulum] + KLMA_20690_GPI_G6_OG_M1 [endoplasmic reticulum]. KLMA_20690_GPI_G6_OG_EROG_Pmt2p_Pmt5p_Pmt1p_Pmt6p_Pmt4p_Pmt3p_complex ER O-glycosylation, no gene assigned.
- 7 Glucose(3)Mannose(9)GlucoseNAc(2)-PP-dolichol [endoplasmic reticulum] + KLMA_20690_GPI_G6_OG_M1 [endoplasmic reticulum] => 7 dolichyl phosphate[endoplasmic reticulum] + KLMA_20690_GPI_G6_OG_M1_G3M9 [endoplasmic reticulum]. KLMA_20690_GPI_G6_OG_M1_ERNG_NG_OSTC_complex ER N-glycosylation, no gene assigned.
- 7 H2O[endoplasmic reticulum] + KLMA_20690_GPI_G6_OG_M1_G3M9 [endoplasmic reticulum] => 7 D-glucose[endoplasmic reticulum] + KLMA_20690_GPI_G6_OG_M1_G2M9 [endoplasmic reticulum]. KLMA_20690_GPI_G6_OG_M1_ERNG_FLI_NG_Cwh41p_complex ER Glycan trimming I, no gene assigned.
- 7 H2O[endoplasmic reticulum] + KLMA_20690_GPI_G6_OG_M1_G2M9 [endoplasmic reticulum] => 7 D-glucose[endoplasmic reticulum] + KLMA_20690_GPI_G6_OG_M1_G1M9 [endoplasmic reticulum]. KLMA_20690_GPI_G6_OG_M1_ERNG_FLII_NG_Rot2p_complex ER Glycan trimming II, no gene assigned.
- 7 H2O[endoplasmic reticulum] + KLMA_20690_GPI_G6_OG_M1_G1M9 [endoplasmic reticulum] => 7 D-glucose[endoplasmic reticulum] + KLMA_20690_GPI_G6_OG_M1_M9 [endoplasmic reticulum]. KLMA_20690_GPI_G6_OG_M1_ERNG_FLIII_NG_Rot2p_complex ER Glycan trimming III, no gene assigned.
- 7 H2O[endoplasmic reticulum] + KLMA_20690_GPI_G6_OG_M1_M9 [endoplasmic reticulum] => 7 D-mannose [endoplasmic reticulum] + KLMA_20690_GPI_G6_OG_M1_M8 [endoplasmic reticulum]. KLMA_20690_GPI_G6_OG_M1_ERNG_FLIV_NG_Mns1p_complex ER demanosylation I, no gene assigned.
- H2O[endoplasmic reticulum] + GTP [endoplasmic reticulum] + KLMA_20690_GPI_G6_OG_M1_M8 [endoplasmic reticulum] => H+[endoplasmic reticulum] + GDP [endoplasmic reticulum] + phosphate [endoplasmic reticulum] + KLMA_20690_GPI_G6_OG_M1_M8_GPI_G1_COP [endoplasmic reticulum]. KLMA_20690_GPI_G6_OG_M1_M8_COPII_GPI_ERGL1C_sec_Sec12p_Sar1p_Sec23p_Sec24p_Emp24p_Erp1p_Erp2p_Erv25p_Bos1p_Bet1p_complex Pre budding complex forming for GPI-anchored proteins, no gene assigned.
- KLMA_20690_GPI_G6_OG_M1_M8_GPI_G1_COP [endoplasmic reticulum] => KLMA 20690 GPI G6 OG M1 M8 GPI G2 COP [cytoplasm]. KLMA_20690_GPI_G6_OG_M1_M8_COPII_GPI_ERGLB_Sec13p_Sec31p_Sec16p_Sed4p_Sec5p_Sec17p COPII formation, no gene assigned.
- H2O [cytoplasm] + GTP [cytoplasm] + KLMA 20690 GPI G6 OG M1 M8 GPI G2 COP [cytoplasm] => H+ [cytoplasm] + phosphate [cytoplasm] + GDP [cytoplasm] + KLMA 20690 GPI G6 OG M1 M8[Golgi] [Golgi]. KLMA_20690_GPI_G6_OG_M1_M8_COPII_GPI_ERGLB_Ypt1p_Uso1p_bug1p_Bet3p_Bet5p_Trs20p_Trs23p_Trs31p_Trs33p COPII fusion, no gene assigned.
- 15 H2O[endoplasmic reticulum] + 15 ATP [endoplasmic reticulum] + KLMA_20690_GPI_G6_OG_M1_M9 [endoplasmic reticulum] => 15 H+[endoplasmic reticulum] + 15 phosphate [endoplasmic reticulum] + 15 ADP [endoplasmic reticulum] + KLMA_20690_GPI_G6_OG_M1_M9_misf [endoplasmic reticulum]. KLMA 20690 GPI G6 OG M1 M9 ERAD misfold sec Kar2p complex, no gene assigned.
- 340 H2O[endoplasmic reticulum] + 340 ATP [endoplasmic reticulum] + KLMA_10678_misf2 [endoplasmic reticulum] => 340 H+[endoplasmic reticulum] + 340 phosphate [endoplasmic reticulum] + 340 ADP [endoplasmic reticulum] + KLMA_10678_misfolding_acc [endoplasmic reticulum]. KLMA 10678 cycle accumulation sec acc kar2p complex, no gene assigned.
- H2O[endoplasmic reticulum] + GTP [endoplasmic reticulum] + KLMA_10678 [endoplasmic reticulum] => H+[endoplasmic reticulum] + GDP [endoplasmic reticulum] + phosphate [endoplasmic reticulum] + KLMA_10678_COP_coated [endoplasmic reticulum]. KLMA_10678_COPII_TransM_ERGL1B_sec_Sec12p_Sar1p_Sec23p_Sec24p_Bet1p_Bos1p_complex Pre budding complex forming for soluble proteins, no gene assigned.
- KLMA_10678_COP_coated [endoplasmic reticulum] => KLMA 10678 COP coated [cytoplasm]. KLMA_10678_COPII_common_ERGLA_Sec12p_Sar1p_Sec23p_Sec24p_Erv29p COPII formation, no gene assigned.
- H2O [cytoplasm] + GTP [cytoplasm] + KLMA 10678 COP coated [cytoplasm] => H+ [cytoplasm] + phosphate [cytoplasm] + GDP [cytoplasm] + KLMA_10678[Golgi] [Golgi]. KLMA_10678_COPII_common_ERGLA_Ypt1p_Uso1p_bug1p_Bet3p_Bet5p_Trs20p_Trs23p_Trs31p_Trs33p COPII fusion, no gene assigned.
- 3 H2O[endoplasmic reticulum] + KLMA_10684_M9_misf_G1 [endoplasmic reticulum] => 3 D-mannose [endoplasmic reticulum] + KLMA_10684_M9_misf_G2 [endoplasmic reticulum]. KLMA_10684_M9_ER demanosylation_s_ERAD3A_sec_Mns1p_complex, no gene assigned.
- 3 H2O[endoplasmic reticulum] + KLMA_10684_M9_misf_G2 [endoplasmic reticulum] => 3 D-mannose [endoplasmic reticulum] + KLMA_10684_M9_misf_G3 [endoplasmic reticulum]. KLMA_10684_M9_ERNG_FL_NG_Htm1p_Pdi1P complex ER demanosylation, no gene assigned.
- 80 H2O[endoplasmic reticulum] + 80 ATP [endoplasmic reticulum] + KLMA_10684_M9_misf2 [endoplasmic reticulum] => 80 H+[endoplasmic reticulum] + 80 phosphate [endoplasmic reticulum] + 80 ADP [endoplasmic reticulum] + KLMA_10684_M9_misfolding_acc [endoplasmic reticulum]. KLMA 10684 M9 cycle accumulation sec acc kar2p complex, no gene assigned.
- H2O[endoplasmic reticulum] + KLMA_10689_GPI_G2 [endoplasmic reticulum] => oleate [endoplasmic reticulum] + KLMA_10689_GPI_G3 [endoplasmic reticulum]. KLMA_10689_GPI_removal of the unsaturated acyl chain at the sn-2 position of diacylglycerol to form lyso-GPI_Per1p, no gene assigned.
- hexacosanoyl-CoA [endoplasmic reticulum] + KLMA_10689_GPI_G3 [endoplasmic reticulum] => H+[endoplasmic reticulum] + coenzyme A[endoplasmic reticulum] + KLMA_10689_GPI_G4 [endoplasmic reticulum]. KLMA_10689_GPI_C26 saturated acyl chain is transferred to the sn-2 position_Gup1p, no gene assigned.
- ceramide-3(C26) [endoplasmic reticulum] + KLMA_10689_GPI_G4 [endoplasmic reticulum] => 1,2-diacyl-sn-glycerol[endoplasmic reticulum] + KLMA_10689_GPI_G5 [endoplasmic reticulum]. KLMA_10689_GPI_the lipid moiety is further changed to ceramide consisting of PHS with a hydroxy-C26 fatty acid_Cwh43p_Gpi7p_Mcd4p_complex, no gene assigned.
- H2O[endoplasmic reticulum] + KLMA_10689_GPI_G5 [endoplasmic reticulum] => O-phosphoethanolamine [endoplasmic reticulum] + KLMA_10689_GPI_G6 [endoplasmic reticulum]. KLMA_10689_GPI_removes a PEtN on the second mannose_Ted1p, no gene assigned.